One subsystem of AGORA2 Escherichia coli DEC8C, a genome-scale metabolic model of Escherichia coli DEC8C, version 2.01: 27 reactions and 36 genes.

- cellobiose + H2O => 2 D-glucose in the cytosol. 1,4-beta-D-Glucan glucohydrolase (EC 3.2.1.21), encoded by WP_000871517.1. MetaNetX MNXR6106.
- H2O + alpha-Methyl-D-glucoside <=> D-glucose + methanol in the cytosol. beta-glucosidase (methyl-alpha-D-glucoside) (EC 3.2.1.21), encoded by WP_000871517.1. MetaNetX MNXR94312.
- H2O + beta-Methylglucoside <=> D-glucose + methanol in the cytosol. beta-glucosidase (EC 3.2.1.21), encoded by WP_000871517.1. MetaNetX MNXR94313.
- Maltose + phosphate <=> beta D-Glucose 1-phosphate + D-glucose in the cytosol. Maltose phosphorylase (EC 2.4.1.8), encoded by ECDEC8C_RS10740 and ECDEC8C_RS10740. MetaNetX MNXR93724.
- phosphate + Trehalose <=> beta D-Glucose 1-phosphate + D-glucose in the cytosol. alpha,alpha-Trehalose:orthophosphate beta-D-glucosyltransferase (EC 2.4.1.64), encoded by ECDEC8C_RS10740 and ECDEC8C_RS10740. MetaNetX MNXR93767.
- 2 Sucrose <=> 1F-beta-D-Fructosylsucrose + D-glucose in the cytosol. Sucrose:sucrose 1F-beta-D-fructosyltransferase, encoded by ECDEC8C_RS06300 or WP_001297200.1.
- ATP + cellobiose => 6-Phospho-beta-D-glucosyl-(1,4)-D-glucose + ADP + H+ in the cytosol. beta-glucoside kinase, cellobiose kinase, encoded by WP_001116556.1 or ECDEC8C_RS08780. MetaNetX MNXR26477.
- ADP alpha-D-glucoside(2-) => ADP + Glycogen + H+ in the cytosol. glycogen synthase (ADPGlc) (EC 2.4.1.21), encoded by ECDEC8C_RS24800. MetaNetX MNXR80378.
- Glycogen + phosphate => D-Glucose 1-phosphate in the cytosol. glycogen phosphorylase, encoded by (ECDEC8C_RS24730 or WP_000081909.1) or (ECDEC8C_RS24795 or WP_000993449.1). MetaNetX MNXR93939.
- 3-Phospho-D-glyceroyl phosphate + D-Glucose 1-phosphate => 3-Phospho-D-glycerate + Alpha-D-Glucose 1,6-bisphosphate in the cytosol. 3 phospho D glyceroyl phosphate alpha D glucose 1 phosphate 6 phosphotransferase, encoded by ECDEC8C_RS27635.
- 2 D-Glucose 1-phosphate + H+ => Alpha-D-Glucose 1,6-bisphosphate + D-glucose in the cytosol. D Glucose 1 phosphate D glucose 1 phosphate 6 phosphotransferase irreversible, encoded by WP_001296796.1.
- maltopentaose + phosphate <=> D-Glucose 1-phosphate + Maltotetraose in the cytosol. Maltodextrin phosphorylase (maltopentaose) (EC 2.4.1.1), encoded by ECDEC8C_RS24730 or WP_000081909.1. MetaNetX MNXR83380.
- Maltohexaose + phosphate <=> D-Glucose 1-phosphate + maltopentaose in the cytosol. Maltodextrin phosphorylase (maltohexaose) (EC 2.4.1.1), encoded by ECDEC8C_RS24730 or WP_000081909.1. MetaNetX MNXR39735.
- maltoheptaose + phosphate <=> D-Glucose 1-phosphate + Maltohexaose in the cytosol. Maltodextrin phosphorylase (maltoheptaose) (EC 2.4.1.1), encoded by ECDEC8C_RS24730 or WP_000081909.1. MetaNetX MNXR39736.
- Maltose + Maltohexaose => D-glucose + maltoheptaose in the cytosol. Amylomaltase (maltohexaose) (EC 2.4.1.25), encoded by ECDEC8C_RS24725. MetaNetX MNXR94166.
- Maltose + maltopentaose => D-glucose + Maltohexaose in the cytosol. Amylomaltase (maltopentaose) (EC 2.4.1.25), encoded by ECDEC8C_RS24725. MetaNetX MNXR94165.
- Maltose + Maltotetraose => D-glucose + maltopentaose in the cytosol. Amylomaltase (maltotetraose) (EC 2.4.1.25), encoded by ECDEC8C_RS24725. MetaNetX MNXR94164.
- H2O + Maltose 6-phosphate => D-Glucose 6-phosphate + D-glucose in the cytosol. maltose-6-phosphate hydrolase (EC 3.2.1.122), encoded by ECDEC8C_RS26305. MetaNetX MNXR93691.
- D-Glucose 6-phosphate + UDPglucose => H+ + alpha,alpha-Trehalose 6-phosphate + UDP in the cytosol. alpha,alpha-trehalose-phosphate synthase (UDP-forming) (EC 2.4.1.15), encoded by ECDEC8C_RS14540. MetaNetX MNXR69996.
- H2O + alpha,alpha-Trehalose 6-phosphate => D-Glucose 6-phosphate + D-glucose in the cytosol. trehalose-6-phosphate hydrolase (EC 3.2.1.93), encoded by ECDEC8C_RS29410. MetaNetX MNXR93690.
- H2O + alpha,alpha-Trehalose 6-phosphate => phosphate + Trehalose in the cytosol. trehalose-phosphatase (EC 3.1.3.12), encoded by WP_001295645.1 or ECDEC8C_RS14545. MetaNetX MNXR5121.
- Trehalose <=> Maltose in the cytosol. maltose trehalose isomerase (EC 5.4.99.16), encoded by WP_000073248.1 or ECDEC8C_RS22005. MetaNetX MNXR3648.
- Maltose + maltotriose => D-glucose + Maltotetraose in the cytosol. Amylomaltase (maltotriose) (EC 2.4.1.25), encoded by ECDEC8C_RS24725. MetaNetX MNXR94163.
- H2O + Maltose => 2 D-glucose in the cytosol. Alpha-Glucosidase (EC 3.2.1.20), encoded by WP_000380847.1 or ECDEC8C_RS02945 or (WP_000509629.1 or ECDEC8C_RS05140 or ECDEC8C_RS14340 or WP_000648966.1). KEGG R00028; MetaNetX MNXR101350.
- Acetyl-CoA + Maltose <=> Acetyl-maltose + CoA in the cytosol. maltose O-acetyltransferase (EC 2.3.1.79), encoded by ECDEC8C_RS03245 or WP_000102564.1. MetaNetX MNXR3392.
- H2O + Trehalose => 2 D-glucose in the cytosol. Alpha, Alpha-Trehalase (EC 3.2.1.28), encoded by (ECDEC8C_RS09635 or WP_000934218.1 or WP_000841709.1) or ECDEC8C_RS25285 or (ECDEC8C_RS12825 or WP_000945880.1). KEGG R06103; MetaNetX MNXR95163.
- H2O + UDPglucose => D-Glucose 1-phosphate + 2 H+ + UMP in the cytosol. UDPglucose Pyrophosphohydrolase (EC 3.6.1.45, 3.6.1.8, 3.6.1.9), encoded by ECDEC8C_RS03350. KEGG R00287; MetaNetX MNXR105070.

Subsystem: Starch and sucrose metabolism